SRR9220087.asm1 (Gibbons-Lab/2021_microbiome_course_data): Tyrosine, Tryptophan, and Phenylalanine Metabolism
Organism: an organism or community that the file does not name
19 reactions and 19 genes.
The model file names no subsystems; reactions are grouped by the subsystem or pathway that their identifiers have in BiGG, VMH, KEGG or MetaCyc, so a group may be only a fragment of its pathway.

1. Amidase, EC 3.5.1.11, 3.5.1.4
   H2O + 2 Phenylacetamide → Ammonium + Phenylacetic acid  (cytosol)
   Genes: k141_26_5

2. 3-deoxy-D-arabino-heptulosonate 7-phosphate synthetase, EC 2.5.1.54
   D-Erythrose 4-phosphate + H2O + Phosphoenolpyruvate → 2-Dehydro-3-deoxy-D-arabino-heptonate 7-phosphate + Phosphate  (cytosol)
   Genes: k141_18_3 or k141_60_26

3. 3-dehydroquinate synthase, EC 4.2.3.4
   2-Dehydro-3-deoxy-D-arabino-heptonate 7-phosphate → 3-Dehydroquinate + Phosphate  (cytosol)
   Genes: k141_60_24

4. 3-dehydroquinate dehydratase, irreversible, EC 4.2.1.10
   3-Dehydroquinate → 3-Dehydroshikimate + H2O  (cytosol)
   Genes: k141_60_19 or k141_60_24 or k141_61_34

5. Shikimate dehydrogenase, EC 1.1.1.25, 1.1.1.282
   3-Dehydroshikimate + H+ + NADPH ⇌ NADP+ + Shikimate  (cytosol)
   Genes: k141_60_20 or k141_60_24

6. Shikimate kinase, EC 2.7.1.71
   ATP + Shikimate → ADP + H+ + Shikimate 5-phosphate  (cytosol)
   Genes: k141_17_108 or k141_60_20 or k141_60_24

7. 3-phosphoshikimate 1-carboxyvinyltransferase, EC 2.5.1.19
   Phosphoenolpyruvate + Shikimate 5-phosphate ⇌ 5-O-(1-Carboxyvinyl)-3-phosphoshikimate + Phosphate  (cytosol)
   Genes: k141_60_23 or k141_60_24 or k141_60_25

8. Chorismate synthase, EC 4.2.3.5
   5-O-(1-Carboxyvinyl)-3-phosphoshikimate → Chorismate + Phosphate  (cytosol)
   Genes: k141_60_22

9. Chorismate mutase, EC 5.4.99.5
   Chorismate → Prephenate  (cytosol)
   Genes: k141_60_21 or k141_60_26

10. Prephenate dehydrogenase, EC 1.3.1.12
   NAD+ + Prephenate → 3-(4-Hydroxyphenyl)pyruvate + CO2 + NADH  (cytosol)
   Genes: k141_60_25

11. Tyrosine transaminase, EC 2.6.1.1, 2.6.1.5, 2.6.1.57, 2.6.1.9
   2-Oxoglutarate + L-Tyrosine ⇌ 3-(4-Hydroxyphenyl)pyruvate + L-Glutamate  (cytosol)
   Genes: k141_16_10 or k141_31_59 or k141_46_20 or k141_52_118 or k141_52_120 or k141_65_3 or k141_74_51

12. Tyrosine transaminase  irreversible, EC 2.6.1.1, 2.6.1.5, 2.6.1.57, 2.6.1.9
   3-(4-Hydroxyphenyl)pyruvate + L-Glutamate → 2-Oxoglutarate + L-Tyrosine  (cytosol)
   Genes: k141_74_51

13. Phenylalanine transaminase, EC 2.6.1.1, 2.6.1.5, 2.6.1.57, 2.6.1.9
   2-Oxoglutarate + L-Phenylalanine ⇌ L-Glutamate + Phenylpyruvate  (cytosol)
   Genes: k141_16_10 or k141_31_59 or k141_46_20 or k141_52_118 or k141_52_120 or k141_65_3 or k141_74_51

14. Prephenate dehydrogenase  NADP, EC 1.3.1.13
   NADP+ + Prephenate → 3-(4-Hydroxyphenyl)pyruvate + CO2 + NADPH  (cytosol)
   Genes: k141_60_25

15. Prephenate dehydratase, EC 4.2.1.51, 4.2.1.91
   H+ + Prephenate → CO2 + H2O + Phenylpyruvate  (cytosol)
   Genes: k141_60_21

16. Anthranilate phosphoribosyltransferase, EC 2.4.2.18
   Anthranilate + 5-Phospho-alpha-D-ribose 1-diphosphate → Diphosphate + N-(5-Phospho-D-ribosyl)anthranilate  (cytosol)

17. Phosphoribosylanthranilate isomerase (irreversible), EC 5.3.1.24
   N-(5-Phospho-D-ribosyl)anthranilate → 1-(2-Carboxyphenylamino)-1-deoxy-D-ribulose 5-phosphate  (cytosol)

18. Indole-3-glycerol-phosphate synthase, EC 4.1.1.48
   1-(2-Carboxyphenylamino)-1-deoxy-D-ribulose 5-phosphate + H+ → C'-(3-Indolyl)-glycerol 3-phosphate + CO2 + H2O  (cytosol)

19. Tryptophan synthase (indoleglycerol phosphate), EC 4.2.1.20
   C'-(3-Indolyl)-glycerol 3-phosphate + L-Serine → Glyceraldehyde 3-phosphate + H2O + L-Tryptophan  (cytosol)

Genes: k141_26_5, k141_60_21, k141_60_26, k141_60_22, k141_18_3, k141_60_24, k141_60_19, k141_61_34, k141_16_10, k141_31_59, k141_46_20, k141_52_118, k141_52_120, k141_65_3, k141_74_51, k141_60_25, k141_60_23, k141_60_20, k141_17_108